One subsystem of SRR9222232.asm1 (Gibbons-Lab/2021_microbiome_course_data), a genome-scale metabolic model of an organism or community that the file does not name: 10 reactions and 8 genes.
The model file names no subsystems; reactions are grouped by the subsystem or pathway that their identifiers have in BiGG, VMH, KEGG or MetaCyc, so a group may be only a fragment of its pathway.

1. Murein D,D-carboxypeptidase (murein5p3p) (periplasm), EC 3.4.16.4
   H2O + Two linked disacharide pentapeptide and tripeptide murein units (uncrosslinked, middle of chain) -> D-Alanine + Two linked disacharide tetrapeptide and tripeptide murein units (uncrosslinked, middle of chain)  (periplasm)
   Genes: k79_57_1 or k79_86_47

2. Murein polymerizing transglycosylase
   2 Undecaprenyl-diphospho-N-acetylmuramoyl-(N-acetylglucosamine)-L-ala-D-glu-meso-2,6-diaminopimeloyl-D-ala-D-ala [cytosol] -> 2 H+ [cytosol] + Two linked disacharide pentapeptide murein units (uncrosslinked, middle of chain) [periplasm] + 2 Undecaprenyl diphosphate [cytosol]
   Genes: k79_46_30 or k79_4_62 or k79_4_66 or k79_76_85 or (k79_46_30 and k79_4_66) or (k79_4_66 and k79_76_85)

3. Murein crosslinking transpeptidase 1A:(A2pm->D-ala) (periplasm)
   Two linked disacharide pentapeptide murein units (uncrosslinked, middle of chain) -> D-Alanine + Two disacharide linked murein units, pentapeptide crosslinked tetrapeptide (A2pm->D-ala) (middle of chain)  (periplasm)
   Genes: k79_46_30 or k79_4_61 or k79_4_62 or k79_65_13 or k79_76_85

4. Murein D,D-carboxypeptidase (murein5px4p) (periplasm), EC 3.4.16.4
   H2O + Two disacharide linked murein units, pentapeptide crosslinked tetrapeptide (A2pm->D-ala) (middle of chain) -> D-Alanine + Two disacharide linked murein units, tetrapeptide corsslinked tetrapeptide (A2pm->D-ala) (middle of chain)  (periplasm)
   Genes: k79_57_1 or k79_86_47

5. Murein crosslinking transpeptidase 1B:(A2pm->A2pm) (periplasm)
   Two linked disacharide pentapeptide murein units (uncrosslinked, middle of chain) -> D-Alanyl-D-alanine + Two disacharide linked murein units, pentapeptide corsslinked tripeptide (A2pm->A2pm) (middle of chain)  (periplasm)
   Genes: k79_46_30 or k79_4_62 or k79_65_13 or k79_76_85

6. Murein D,D-carboxypeptidase (murein5p5p) (periplasm), EC 3.4.16.4
   H2O + Two linked disacharide pentapeptide murein units (uncrosslinked, middle of chain) -> D-Alanine + Two linked disacharide pentapeptide and tetrapeptide murein units (uncrosslinked, middle of chain)  (periplasm)
   Genes: k79_57_1 or k79_86_47

7. Murein D,D-carboxypeptidase (murein5p4p) (periplasm), EC 3.4.16.4
   H2O + Two linked disacharide pentapeptide and tetrapeptide murein units (uncrosslinked, middle of chain) -> D-Alanine + Two linked disacharide tetrapeptide murein units (uncrosslinked, middle of chain)  (periplasm)
   Genes: k79_57_1 or k79_86_47

8. Murein polymerizing transglycosylase 2 (three linked units)
   Two linked disacharide pentapeptide murein units (uncrosslinked, middle of chain) [periplasm] + Undecaprenyl-diphospho-N-acetylmuramoyl-(N-acetylglucosamine)-L-ala-D-glu-meso-2,6-diaminopimeloyl-D-ala-D-ala [cytosol] -> H+ [cytosol] + Three linked disacharide pentapeptide murein units (uncrosslinked, middle of chain) [periplasm] + Undecaprenyl diphosphate [cytosol]
   Genes: k79_46_30 or k79_4_66 or k79_76_85 or (k79_46_30 and k79_4_66) or (k79_4_66 and k79_76_85)

9. Murein crosslinking transpeptidase 1A:(A2pm->D-ala) (periplasm)
   Three linked disacharide pentapeptide murein units (uncrosslinked, middle of chain) -> 2 D-Alanine + Three disacharide linked murein units (pentapeptide crosslinked tetrapeptide (A2pm->D-ala) tetrapeptide corsslinked tetrapeptide (A2pm->D-ala)) (middle of chain)  (periplasm)
   Genes: k79_46_30 or k79_4_61 or k79_4_62 or k79_65_13 or k79_76_85

10. Murein D,D-carboxypeptidase (murein5px4px4p) (periplasm), EC 3.4.16.4
   H2O + Three disacharide linked murein units (pentapeptide crosslinked tetrapeptide (A2pm->D-ala) tetrapeptide corsslinked tetrapeptide (A2pm->D-ala)) (middle of chain) -> D-Alanine + Three disacharide linked murein units (tetrapeptide crosslinked tetrapeptide (A2pm->D-ala) & tetrapeptide corsslinked tetrapeptide (A2pm->D-ala)) (middle of chain)  (periplasm)
   Genes: k79_57_1 or k79_86_47

Genes: k79_46_30, k79_4_61, k79_4_62, k79_65_13, k79_76_85, k79_57_1, k79_86_47, k79_4_66

Subsystem: Murein Biosynthesis